Tyrosine metabolism in Homo sapiens
Subsystem of ENGRO 2 (CompBtBs/FalseDiscoveriesAnalysis), a genome-scale metabolic model of Homo sapiens. It holds 4 reactions and 4 genes.
The model file names no subsystems; reactions are grouped by the subsystem or pathway that their identifiers have in BiGG, VMH, KEGG or MetaCyc, so a group may be only a fragment of its pathway.

reaction | equation | compartment | EC | gene rule | PMID
34HPPOR: HPPOR | hppc + O2c → CO2c + hgentisc | cytosol | 1.13.11.27 | HPD | -
HGNTOR: Homogentisateoxygen 1 2 oxidoreductase  decyclizing | hgentisc + O2c → 4mlacacc + Hc | cytosol | 1.13.11.5 | HGD | -
MACACI: Maleylacetoacetate isomerase | 4mlacacc → 4fumacacc | cytosol | 5.2.1.2 | GSTZ1 | -
FUMAC: Fumarylacetoacetase | 4fumacacc + H2Oc → acetoacetatec + fumaratec + Hc | cytosol | 3.7.1.2 | FAH | -